iEcSMS35_1347 (pascalaldo/bigg_models_data): Purine and Pyrimidine Biosynthesis
Organism: an organism or community that the file does not name
25 reactions and 22 genes.
The model file names no subsystems; reactions are grouped by the subsystem or pathway that their identifiers have in BiGG, VMH, KEGG or MetaCyc, so a group may be only a fragment of its pathway.

1. phosphoribosylaminoimidazole carboxylase (mutase rxn), EC 5.4.99.18
   5-amino-1-(5-phospho-D-ribosyl)imidazole-4-carboxylate <-> 5-phosphoribosyl-5-carboxyaminoimidazole  (cytosol)
   Genes: EcSMS35_0568

2. aspartate carbamoyltransferase, EC 2.1.3.2
   L-Aspartate + Carbamoyl phosphate -> N-Carbamoyl-L-aspartate + H+ + Phosphate  (cytosol)
   Genes: (EcSMS35_4725 and EcSMS35_4726) or EcSMS35_4726

3. dihydroorotase, EC 3.5.2.3
   (S)-Dihydroorotate + H2O <-> N-Carbamoyl-L-aspartate + H+  (cytosol)
   Genes: EcSMS35_2067

4. CTP synthase (glutamine), EC 6.3.4.2
   ATP + L-Glutamine + H2O + UTP -> ADP + CTP + L-Glutamate + 2 H+ + Phosphate  (cytosol)
   Genes: EcSMS35_2918

5. dihydoorotic acid dehydrogenase (quinone8)
   (S)-Dihydroorotate + Ubiquinone-8 -> Orotate + Ubiquinol-8  (cytosol)
   Genes: EcSMS35_2174

6. orotate phosphoribosyltransferase, EC 2.4.2.10
   Orotidine 5'-phosphate + Diphosphate <-> Orotate + 5-Phospho-alpha-D-ribose 1-diphosphate  (cytosol)
   Genes: EcSMS35_3977

7. glutamine phosphoribosyldiphosphate amidotransferase, EC 2.4.2.14
   L-Glutamine + H2O + 5-Phospho-alpha-D-ribose 1-diphosphate -> L-Glutamate + Diphosphate + 5-Phospho-beta-D-ribosylamine  (cytosol)
   Genes: EcSMS35_2468

8. phosphoribosylglycinamide synthase, EC 6.3.4.13
   ATP + Glycine + 5-Phospho-beta-D-ribosylamine <-> ADP + N1-(5-Phospho-D-ribosyl)glycinamide + H+ + Phosphate  (cytosol)
   Genes: EcSMS35_4453

9. phosphoribosylglycinamide formyltransferase, EC 2.1.2.2
   10-Formyltetrahydrofolate + N1-(5-Phospho-D-ribosyl)glycinamide <-> N2-Formyl-N1-(5-phospho-D-ribosyl)glycinamide + H+ + 5,6,7,8-Tetrahydrofolate  (cytosol)
   Genes: EcSMS35_2648

10. phosphoribosylformylglycinamidine synthase, EC 6.3.5.3
   ATP + N2-Formyl-N1-(5-phospho-D-ribosyl)glycinamide + L-Glutamine + H2O -> ADP + 2-(Formamido)-N1-(5-phospho-D-ribosyl)acetamidine + L-Glutamate + H+ + Phosphate  (cytosol)
   Genes: EcSMS35_2710

11. phosphoribosylaminoimidazole synthase, EC 6.3.3.1
   ATP + 2-(Formamido)-N1-(5-phospho-D-ribosyl)acetamidine -> ADP + 5-amino-1-(5-phospho-D-ribosyl)imidazole + 2 H+ + Phosphate  (cytosol)
   Genes: EcSMS35_2647

12. phosphoribosylaminoimidazole carboxylase, EC 6.3.4.18
   5-amino-1-(5-phospho-D-ribosyl)imidazole + ATP + Bicarbonate -> 5-phosphoribosyl-5-carboxyaminoimidazole + ADP + H+ + Phosphate  (cytosol)
   Genes: EcSMS35_0567

13. phosphoribosylaminoimidazolecarboxamide formyltransferase, EC 2.1.2.3
   10-Formyltetrahydrofolate + 5-Amino-1-(5-Phospho-D-ribosyl)imidazole-4-carboxamide <-> 5-Formamido-1-(5-phospho-D-ribosyl)imidazole-4-carboxamide + 5,6,7,8-Tetrahydrofolate  (cytosol)
   Genes: EcSMS35_4455

14. IMP cyclohydrolase, EC 2.1.2.3, 3.5.4.10
   H2O + IMP <-> 5-Formamido-1-(5-phospho-D-ribosyl)imidazole-4-carboxamide  (cytosol)
   Genes: EcSMS35_4455

15. GAR transformylase-T, EC 2.1.2, 2.1.2.-
   ATP + Formate + N1-(5-Phospho-D-ribosyl)glycinamide -> ADP + N2-Formyl-N1-(5-phospho-D-ribosyl)glycinamide + H+ + Phosphate  (cytosol)
   Genes: EcSMS35_1338

16. dihydroorotic acid (menaquinone-8)
   (S)-Dihydroorotate + Menaquinone 8 -> Menaquinol 8 + Orotate  (cytosol)
   Genes: EcSMS35_2174

17. orotidine-5'-phosphate decarboxylase, EC 4.1.1.23
   H+ + Orotidine 5'-phosphate -> CO2 + UMP  (cytosol)
   Genes: EcSMS35_1847

18. phosphoribosylaminoimidazolesuccinocarboxamide synthase, EC 6.3.2.6
   5-amino-1-(5-phospho-D-ribosyl)imidazole-4-carboxylate + L-Aspartate + ATP -> (S)-2-[5-Amino-1-(5-phospho-D-ribosyl)imidazole-4-carboxamido]succinate + ADP + H+ + Phosphate  (cytosol)
   Genes: EcSMS35_2623

19. adenylosuccinate lyase, EC 4.3.2.2
   (S)-2-[5-Amino-1-(5-phospho-D-ribosyl)imidazole-4-carboxamido]succinate <-> 5-Amino-1-(5-Phospho-D-ribosyl)imidazole-4-carboxamide + Fumarate  (cytosol)
   Genes: EcSMS35_1994

20. adenylsuccinate lyase, EC 4.3.2.2
   N6-(1,2-Dicarboxyethyl)-AMP <-> AMP + Fumarate  (cytosol)
   Genes: EcSMS35_1994

21. Fumarate dependent DHORD, EC 1.3.98.1
   (S)-Dihydroorotate + Fumarate -> Orotate + Succinate  (cytosol)

22. adenylosuccinate synthase, EC 6.3.4.4
   L-Aspartate + GTP + IMP -> N6-(1,2-Dicarboxyethyl)-AMP + GDP + 2 H+ + Phosphate  (cytosol)
   Genes: EcSMS35_4648

23. GMP reductase, EC 1.7.1.7
   GMP + 2 H+ + NADPH -> IMP + NADP+ + Ammonium  (cytosol)
   Genes: EcSMS35_0108

24. IMP dehydrogenase, EC 1.1.1.205
   H2O + IMP + NAD+ -> H+ + NADH + Xanthosine 5'-phosphate  (cytosol)
   Genes: EcSMS35_2657

25. GMP synthase, EC 6.3.5.2
   ATP + L-Glutamine + H2O + Xanthosine 5'-phosphate -> AMP + L-Glutamate + GMP + 2 H+ + Diphosphate  (cytosol)
   Genes: EcSMS35_2656

Genes: EcSMS35_1994, EcSMS35_4648, EcSMS35_4455, EcSMS35_0567, EcSMS35_0568, EcSMS35_4725, EcSMS35_4726, EcSMS35_2918, EcSMS35_2174, EcSMS35_2067, EcSMS35_2648, EcSMS35_1338, EcSMS35_2468, EcSMS35_0108, EcSMS35_2656, EcSMS35_2657, EcSMS35_1847, EcSMS35_3977, EcSMS35_4453, EcSMS35_2647, EcSMS35_2623, EcSMS35_2710